Galactose metabolism in Lactococcus garvieae ATCC 49156
Subsystem of AGORA 1.03 Lactococcus garvieae ATCC 49156, a genome-scale metabolic model of Lactococcus garvieae ATCC 49156. It holds 8 reactions and 7 genes.

1. 2-dehydro-3-deoxy-6-phosphogalactonate aldolase, EC 4.1.2.21, 4.1.2.55
   2-Dehydro-3-deoxy-D-galactonate 6-phosphate <=> Glyceraldehyde 3-phosphate + pyruvate  (cytosol)
   Genes: g.26658.CDS.1442

2. Tagatose-bisphosphate aldolase, EC 4.1.2.40
   D-Tagatose 1,6-biphosphate <=> Dihydroxyacetone phosphate + Glyceraldehyde 3-phosphate  (cytosol)
   Genes: g.26658.CDS.1735

3. b-galactosidase, EC 3.2.1.108, 3.2.1.23
   H2O + Lactose => D-Galactose + D-glucose  (cytosol)

4. Galactokinase
   ATP + D-Galactose => ADP + (2R,3R,4S,5R,6R)-3,4,5-trihydroxy-6-(hydroxymethyl)oxan-2-yl phosphate + H+  (cytosol)
   Genes: g.26658.CDS.1376

5. Galactose-1-Phosphate Uridylyltransferase, EC 2.7.7.10, 2.7.7.64
   (2R,3R,4S,5R,6R)-3,4,5-trihydroxy-6-(hydroxymethyl)oxan-2-yl phosphate + H+ + UTP <=> Diphosphate + UDP-D-galactose(2-)  (cytosol)
   Genes: g.26658.CDS.1527 or g.26658.CDS.1681

6. UDPglucose 4-Epimerase, EC 5.1.3.2
   UDPglucose <=> UDP-D-galactose(2-)  (cytosol)
   Genes: g.26658.CDS.1172

7. UDPglucose-Hexose-1-Phosphate Uridylyltransferase, EC 2.7.7.12
   (2R,3R,4S,5R,6R)-3,4,5-trihydroxy-6-(hydroxymethyl)oxan-2-yl phosphate + UDPglucose <=> D-Glucose 1-phosphate + UDP-D-galactose(2-)  (cytosol)

8. UTP-Glucose-1-Phosphate Uridylyltransferase
   D-Glucose 1-phosphate + H+ + UTP <=> Diphosphate + UDPglucose  (cytosol)
   Genes: g.26658.CDS.1104

Genes: g.26658.CDS.1442, g.26658.CDS.1376, g.26658.CDS.1527, g.26658.CDS.1681, g.26658.CDS.1104, g.26658.CDS.1735, g.26658.CDS.1172